One subsystem of 1206458.0 (lanl/friendlyNets), a genome-scale metabolic model of Novosphingobium sp. MBES04: 32 reactions and 24 genes.
The model file names no subsystems; reactions are grouped by the subsystem or pathway that their identifiers have in BiGG, VMH, KEGG or MetaCyc, so a group may be only a fragment of its pathway.

1. (3R)-3-Hydroxybutanoyl-[acyl-carrier-protein] hydro-lyase, EC 2.3.1.85, 2.3.1.86, 4.2.1.58
   (R)-3-Hydroxyoctanoyl-[acyl-carrier protein] ⇌ (2E)-Octenoyl-[acp] + H2O  (cytosol)
   Genes: GAM07106.1

2. Octanoyl-[acyl-carrier protein]:malonyl-CoA C-acyltransferase(decarboxylating, oxoacyl- and enoyl-reducing), EC 1.3.1.9, 2.3.1.86
   NADH + H+ + (2E)-Octenoyl-[acp] → Octanoyl-ACP + NAD  (cytosol)
   Genes: GAM04631.1 or GAM06614.1

3. Octanoyl-[acyl-carrier protein]:malonyl-[acyl-carrier-protein] C-acyltransferase (decarboxylating), EC 2.3.1.179, 2.3.1.180, 2.3.1.41
   Octanoyl-ACP + Malonyl-acyl-carrierprotein- → CO2 + 3-oxodecanoyl-acp + ACP  (cytosol)
   Genes: GAM07075.1

4. (3R)-3-Hydroxydecanoyl-[acyl-carrier-protein]:NADP+ oxidoreductase, EC 1.1.1.100, 2.3.1.85, 2.3.1.86
   (R)-3-Hydroxydecanoyl-[acyl-carrier protein] + NADP ⇌ 3-oxodecanoyl-acp + NADPH + H+  (cytosol)
   Genes: GAM05192.1 or GAM05778.1 or GAM07258.1

5. [Acyl-carrier-protein] acetyltransferase
   hexadecanoyl-acp + CoA + H+ ⇌ Palmitoyl-CoA + ACP  (cytosol)
   Genes: GAM07260.1

6. Malonyl-CoA:[acyl-carrier-protein] S-malonyltransferase, EC 2.3.1.39, 2.3.1.85, 2.3.1.86
   H+ + Malonyl-CoA + ACP ⇌ CoA + Malonyl-acyl-carrierprotein-  (cytosol)
   Genes: GAM03918.1 or GAM07076.1 or GAM07260.1

7. butyryl-[acyl-carrier protein]:malonyl-[acyl-carrier-protein] C-acyltransferase (decarboxylating), EC 2.3.1.179, 2.3.1.180, 2.3.1.41
   Butyryl-ACP + Malonyl-acyl-carrierprotein- → 3-Oxohexanoyl-[acp] + CO2 + ACP  (cytosol)
   Genes: GAM07075.1

8. (3R)-3-Hydroxyhexanoyl-[acyl-carrier-protein]:NADP+ oxidoreductase, EC 1.1.1.100, 2.3.1.85, 2.3.1.86
   D-3-Hydroxyhexanoyl-[acp] + NADP ⇌ NADPH + 3-Oxohexanoyl-[acp]  (cytosol)
   Genes: GAM05192.1 or GAM05778.1 or GAM07258.1

9. acetyl-CoA:[acyl-carrier-protein] S-acetyltransferase, EC 2.3.1.179, 2.3.1.180, 2.3.1.38
   Acetyl-CoA + ACP ⇌ CoA + Acetyl-ACP  (cytosol)
   Genes: GAM03918.1 or GAM07076.1

10. Acyl-[acyl-carrier-protein]:malonyl-[acyl-carrier-protein] C-acyltransferase (decarboxylating), EC 2.3.1.179, 2.3.1.180, 2.3.1.41
   Acetyl-ACP + Malonyl-acyl-carrierprotein- → CO2 + Acetoacetyl-ACP + ACP  (cytosol)
   Genes: GAM07075.1

11. (3R)-3-Hydroxybutanoyl-[acyl-carrier protein]:NADP+ oxidoreductase, EC 1.1.1.100, 2.3.1.85, 2.3.1.86
   NADP + (R)-3-Hydroxybutanoyl-[acyl-carrier protein] ⇌ NADPH + Acetoacetyl-ACP  (cytosol)
   Genes: GAM05192.1 or GAM05778.1 or GAM07258.1

12. hexanoyl-[acyl-carrier protein]:malonyl-[acyl-carrier-protein] C-acyltransferase (decarboxylating), EC 2.3.1.179, 2.3.1.180, 2.3.1.41
   Hexanoyl-ACP + H+ + Malonyl-acyl-carrierprotein- → 3-oxooctanoyl-acp + CO2 + ACP  (cytosol)
   Genes: GAM07075.1

13. (3R)-3-Hydroxyoctanoyl-[acyl-carrier-protein]:NADP+ oxidoreductase, EC 1.1.1.100, 2.3.1.85, 2.3.1.86
   NADP + (R)-3-Hydroxyoctanoyl-[acyl-carrier protein] ⇌ NADPH + H+ + 3-oxooctanoyl-acp  (cytosol)
   Genes: GAM05192.1 or GAM05778.1 or GAM07258.1

14. FabH, EC 2.3.1.180
   Acetyl-CoA + Malonyl-acyl-carrierprotein- → Acetoacetyl-ACP + CoA + CO2  (cytosol)
   Genes: GAM06496.1

15. Decanoyl-[acyl-carrier protein]:malonyl-[acyl-carrier-protein] C-acyltransferase (decarboxylating), EC 2.3.1.179, 2.3.1.180, 2.3.1.41
   Decanoyl-ACP + Malonyl-acyl-carrierprotein- → 3-oxododecanoyl-acp + CO2 + ACP  (cytosol)
   Genes: GAM07075.1

16. (3R)-3-Hydroxydodecanoyl-[acyl-carrier-protein]:NADP+ oxidoreductase, EC 1.1.1.100, 2.3.1.85, 2.3.1.86
   D-3-Hydroxydodecanoyl-[acp] + NADP ⇌ NADPH + 3-oxododecanoyl-acp  (cytosol)
   Genes: GAM05192.1 or GAM05778.1 or GAM07258.1

17. dodecanoyl-[acyl-carrier-protein]:malonyl-[acyl-carrier-protein] C-acyltransferase (decarboxylating), EC 2.3.1.179, 2.3.1.180, 2.3.1.41
   Dodecanoyl-ACP + Malonyl-acyl-carrierprotein- → 3-oxotetradecanoyl-acp + CO2 + ACP  (cytosol)
   Genes: GAM07075.1

18. (3R)-3-Hydroxytetradecanoyl-[acyl-carrier-protein]:NADP+ oxidoreductase, EC 1.1.1.100, 2.3.1.85, 2.3.1.86
   HMA + NADP ⇌ NADPH + 3-oxotetradecanoyl-acp  (cytosol)
   Genes: GAM05192.1 or GAM05778.1 or GAM07258.1

19. Tetradecanoyl-[acyl-carrier protein]:malonyl-[acyl-carrier-protein] C-acyltransferase (decarboxylating), EC 2.3.1.179, 2.3.1.180, 2.3.1.41
   Myristoyl-ACP + Malonyl-acyl-carrierprotein- → CO2 + 3-oxohexadecanoyl-acp + ACP  (cytosol)
   Genes: GAM07075.1

20. (3R)-3-Hydroxypalmitoyl-[acyl-carrier-protein]:NADP+ oxidoreductase, EC 1.1.1.100, 2.3.1.85, 2.3.1.86
   R-3-hydroxypalmitoyl-acyl-carrierprotein- + NADP ⇌ 3-oxohexadecanoyl-acp + NADPH  (cytosol)
   Genes: GAM05192.1 or GAM05778.1 or GAM07258.1

21. (3R)-3-Hydroxybutanoyl-[acyl-carrier-protein] hydro-lyase, EC 4.2.1.58
   (R)-3-Hydroxybutanoyl-[acyl-carrier protein] ⇌ But-2-enoyl-[acyl-carrier protein] + H2O  (cytosol)
   Genes: GAM07106.1

22. Butyryl-[acyl-carrier protein]:malonyl-CoA C-acyltransferase(decarboxylating, oxoacyl- and enoyl-reducing), EC 1.3.1.9, 2.3.1.86
   NADH + 2 H+ + But-2-enoyl-[acyl-carrier protein] → NAD + Butyryl-ACP  (cytosol)
   Genes: GAM04631.1 or GAM06614.1

23. Decanoyl-[acyl-carrier protein]:malonyl-CoA C-acyltransferase(decarboxylating, oxoacyl- and enoyl-reducing), EC 1.3.1.9, 2.3.1.86
   (2E)-Decenoyl-[acp] + NADH + 2 H+ → NAD + Decanoyl-ACP  (cytosol)
   Genes: GAM04631.1 or GAM06614.1

24. (3R)-3-Hydroxybutanoyl-[acyl-carrier-protein] hydro-lyase, EC 2.3.1.85, 2.3.1.86, 4.2.1.58
   D-3-Hydroxyhexanoyl-[acp] ⇌ (2E)-Hexenoyl-[acp] + H2O  (cytosol)
   Genes: GAM07106.1

25. Hexanoyl-[acyl-carrier protein]:malonyl-CoA C-acyltransferase(decarboxylating, oxoacyl- and enoyl-reducing), EC 1.3.1.9, 2.3.1.86
   NADH + H+ + (2E)-Hexenoyl-[acp] → NAD + Hexanoyl-ACP  (cytosol)
   Genes: GAM04631.1 or GAM06614.1

26. Palmitate:CoA ligase (AMP-forming), EC 6.2.1.3
   ATP + CoA + Palmitate → PPi + AMP + H+ + Palmitoyl-CoA  (cytosol)
   Genes: GAM04311.1 or GAM07019.1 or GAM03636.1 or GAM04257.1 or GAM03070.1 or GAM04541.1 or GAM04285.1 or GAM06783.1 or GAM03795.1 or GAM04334.1 or GAM04342.1

27. (3R)-3-Hydroxybutanoyl-[acyl-carrier-protein] hydro-lyase, EC 2.3.1.85, 2.3.1.86, 4.2.1.58
   D-3-Hydroxydodecanoyl-[acp] ⇌ H2O + (2E)-Dodecenoyl-[acp]  (cytosol)
   Genes: GAM07106.1

28. Dodecanoyl-[acyl-carrier protein]:malonyl-CoA C-acyltransferase(decarboxylating, oxoacyl- and enoyl-reducing), EC 1.3.1.9, 2.3.1.86
   (2E)-Dodecenoyl-[acp] + NADH + 2 H+ → Dodecanoyl-ACP + NAD  (cytosol)
   Genes: GAM04631.1 or GAM06614.1

29. Acetyl-CoA:carbon-dioxide ligase (ADP-forming), EC 6.4.1.2
   ATP + Acetyl-CoA + H2CO3 → ADP + Phosphate + H+ + Malonyl-CoA  (cytosol)
   Genes: GAM05917.1 or GAM05921.1

30. Tetradecanoyl-[acyl-carrier protein]:malonyl-CoA C-acyltransferase(decarboxylating, oxoacyl- and enoyl-reducing), EC 1.3.1.9, 2.3.1.86
   (2E)-Tetradecenoyl-[acp] + NADH + 2 H+ → NAD + Myristoyl-ACP  (cytosol)
   Genes: GAM04631.1 or GAM06614.1

31. (3R)-3-Hydroxypalmitoyl-[acyl-carrier-protein] hydro-lyase, EC 2.3.1.85, 2.3.1.86, 4.2.1.61
   R-3-hydroxypalmitoyl-acyl-carrierprotein- ⇌ H2O + (2E)-Hexadecenoyl-[acp]  (cytosol)
   Genes: GAM07106.1

32. Hexadecanoyl-[acyl-carrier protein]:malonyl-CoA C-acyltransferase(decarboxylating, oxoacyl- and enoyl-reducing), EC 1.3.1.9, 2.3.1.86
   (2E)-Hexadecenoyl-[acp] + NADH + H+ → NAD + hexadecanoyl-acp  (cytosol)
   Genes: GAM04631.1 or GAM06614.1

Subsystem: Fatty acid biosynthesis